bg11-EX_photon_e:95.61-rnase_mutant_30Context_Model (extrevaro/e-merlin): Glycolysis / Gluconeogenesis
Organism: an organism or community that the file does not name
20 reactions and 29 genes.
The model file names no subsystems; reactions are grouped by the subsystem or pathway that their identifiers have in BiGG, VMH, KEGG or MetaCyc, so a group may be only a fragment of its pathway.

1. Alcohol dehydrogenase (ethanol, NADP), EC 1.1.1.1, 1.1.1.184, 1.1.1.2
   NADP+ + Ethanol <-> H+ + NADPH + Acetaldehyde  (cytosol)
   Genes: SGL_RS11340

2. Enolase, EC 4.2.1.11
   D-Glycerate 2-phosphate <-> H2O + Phosphoenolpyruvate  (cytosol)
   Genes: SGL_RS17675

3. Pyruvate kinase, EC 2.7.1.40
   ADP C10H12N5O10P2 + H+ + Phosphoenolpyruvate -> ATP C10H12N5O13P3 + Pyruvate  (cytosol)
   Genes: SGL_RS07035 or SGL_RS15640

4. Pyruvate-ferredoxin oxidoreductase, EC 1.2.7.1, 1.2.7.11
   CoA + Pyruvate + 2 Oxidized ferredoxin -> H+ + CO2 + Acetyl-CoA + 2 Reduced ferredoxin  (cytosol)
   Genes: SGL_RS16420

5. Pyruvate dehydrogenase, EC 1.2.1, 1.2.1.51, 1.2.4.1
   NAD+ + CoA + Pyruvate -> NADH + CO2 + Acetyl-CoA  (cytosol)
   Genes: SGL_RS02780 or SGL_RS12465 or (SGL_RS06345 and SGL_RS12345)

6. Glucose-1-phosphate adenylyltransferase, EC 2.7.7.27
   ATP C10H12N5O13P3 + H+ + D-Glucose 1-phosphate -> Diphosphate + ADPglucose C16H23N5O15P2  (cytosol)
   Genes: SGL_RS18090

7. Glycogen synthase (ADPGlc), EC 2.4.1.21
   ADPglucose C16H23N5O15P2 -> ADP C10H12N5O10P2 + H+ + Glycogen C6H10O5  (cytosol)
   Genes: SGL_RS02105 or SGL_RS12525

8. 1,4-alpha-glucan branching enzyme (glycogen -> bglycogen), EC 2.4.1.18
   Glycogen C6H10O5 -> Branching glycogen  (cytosol)
   Genes: SGL_RS12820

9. Phosphoglycerate mutase, EC 5.4.2.1, 5.4.2.11, 5.4.2.12
   D-Glycerate 2-phosphate <-> 3-Phospho-D-glycerate  (cytosol)
   Genes: SGL_RS02245 or SGL_RS06605 or SGL_RS12450 or SGL_RS14390

10. Phosphoglycerate kinase, EC 2.7.2.3
   ATP C10H12N5O13P3 + 3-Phospho-D-glycerate <-> ADP C10H12N5O10P2 + 3-Phospho-D-glyceroyl phosphate  (cytosol)
   Genes: SGL_RS11980

11. Glyceraldehyde-3-phosphate dehydrogenase (NAD(P)+) (phosphorylating), EC 1.2.1.13, 1.2.1.59
   H+ + NADPH + 3-Phospho-D-glyceroyl phosphate -> NADP+ + Phosphate + Glyceraldehyde 3-phosphate  (cytosol)
   Genes: SGL_RS17045

12. Fructose-bisphosphate aldolase, EC 4.1.2.13
   D-Fructose 1,6-bisphosphate <-> Glyceraldehyde 3-phosphate + Dihydroxyacetone phosphate  (cytosol)
   Genes: SGL_RS11345 or SGL_RS13385

13. Triose-phosphate isomerase, EC 5.3.1.1
   Dihydroxyacetone phosphate <-> Glyceraldehyde 3-phosphate  (cytosol)
   Genes: SGL_RS13180

14. Diphosphoglyceromutase, EC 5.4.2.4
   3-Phospho-D-glyceroyl phosphate <-> H+ + 2 3 Disphospho D glycerate C3H3O10P2  (cytosol)
   Genes: SGL_RS12450

15. Hexokinase (D-glucose:ATP), EC 2.7.1.1, 2.7.1.2
   ATP C10H12N5O13P3 + D-Glucose -> ADP C10H12N5O10P2 + D-Glucose 6-phosphate + H+  (cytosol)
   Genes: SGL_RS12595 or SGL_RS15590

16. Glucose-6-phosphate isomerase, EC 5.3.1.9
   D-Glucose 6-phosphate <-> D-Fructose 6-phosphate  (cytosol)
   Genes: SGL_RS10125

17. Phosphofructokinase, EC 2.7.1.11
   ATP C10H12N5O13P3 + D-Fructose 6-phosphate -> ADP C10H12N5O10P2 + H+ + D-Fructose 1,6-bisphosphate  (cytosol)
   Genes: SGL_RS03255 or SGL_RS16400

18. Fructose-bisphosphatase, EC 3.1.3.11
   H2O + D-Fructose 1,6-bisphosphate -> Phosphate + D-Fructose 6-phosphate  (cytosol)
   Genes: SGL_RS09170 or SGL_RS11420

19. Glucose 6 phosphate isomerase, EC 5.3.1.9
   Beta D glucose 6 phosphate C6H11O9P <-> D-Fructose 6-phosphate  (cytosol)
   Genes: SGL_RS10125

20. Glucokinase
   ATP C10H12N5O13P3 + D-Glucose -> ADP C10H12N5O10P2 + H+ + Beta D glucose 6 phosphate C6H11O9P  (cytosol)
   Genes: SGL_RS15590

Genes: SGL_RS11340, SGL_RS17675, SGL_RS11345, SGL_RS13385, SGL_RS09170, SGL_RS11420, SGL_RS17045, SGL_RS12820, SGL_RS18090, SGL_RS02105, SGL_RS12525, SGL_RS12450, SGL_RS16420, SGL_RS03255, SGL_RS16400, SGL_RS02245, SGL_RS06605, SGL_RS14390, SGL_RS07035, SGL_RS15640, SGL_RS10125, SGL_RS11980, SGL_RS13180, SGL_RS12595, SGL_RS15590, SGL_RS02780, SGL_RS12465, SGL_RS06345, SGL_RS12345